Threonine and Lysine Metabolism in Acidipropionibacterium acidipropionici CGMCC 1 2230
Subsystem of EMBL GEMs Acidipropionibacterium acidipropionici CGMCC 1 2230, a genome-scale metabolic model of Acidipropionibacterium acidipropionici CGMCC 1 2230. It holds 13 reactions and 18 genes.
The model file names no subsystems; reactions are grouped by the subsystem or pathway that their identifiers have in BiGG, VMH, KEGG or MetaCyc, so a group may be only a fragment of its pathway.

- L-Aspartate + ATP <=> 4-Phospho-L-aspartate + ADP in the cytosol. Aspartate kinase (EC 2.7.2.4), encoded by ASQ49_RS01660.
- L-Aspartate 4-semialdehyde + NADP+ + Phosphate <=> 4-Phospho-L-aspartate + H+ + NADPH in the cytosol. Aspartate-semialdehyde dehydrogenase (EC 1.2.1.11), encoded by ASQ49_RS08075.
- L-Allo-threonine + NADP+ <=> L-2-Amino-3-oxobutanoate + H+ + NADPH in the cytosol. L-allo-threonine dehydrogenase (EC 1.1.1.381), encoded by ASQ49_RS00805 or WP_015071673.1.
- L-Homoserine + NADP+ <=> L-Aspartate 4-semialdehyde + H+ + NADPH in the cytosol. Homoserine dehydrogenase (NADPH) (EC 1.1.1.3), encoded by ASQ49_RS12050.
- L-Aspartate 4-semialdehyde + Pyruvate => 2,3-Dihydrodipicolinate + H+ + 2 H2O in the cytosol. Dihydrodipicolinate synthase, encoded by dapA.
- 2,3-Dihydrodipicolinate + H+ + NADPH => NADP+ + 2,3,4,5-Tetrahydrodipicolinate in the cytosol. Dihydrodipicolinate reductase (NADPH) (EC 1.3.1.26), encoded by dapB.
- H2O + Succinyl-CoA + 2,3,4,5-Tetrahydrodipicolinate => CoA + N-Succinyl-2-L-amino-6-oxoheptanedioate in the cytosol. Tetrahydrodipicolinate succinylase (EC 2.3.1.117), encoded by dapD.
- 2-Oxoglutarate + N-Succinyl-LL-2,6-diaminoheptanedioate <=> L-Glutamate + N-Succinyl-2-L-amino-6-oxoheptanedioate in the cytosol. Succinyldiaminopimelate transaminase (EC 2.6.1.17), encoded by ASQ49_RS05935.
- ATP + L-Homoserine => ADP + H+ + O-Phospho-L-homoserine in the cytosol. Homoserine kinase (EC 2.7.1.39), encoded by thrB.
- H2O + O-Phospho-L-homoserine => Phosphate + L-Threonine in the cytosol. Threonine synthase (EC 4.2.3.1), encoded by thrC.
- H2O + N-Succinyl-LL-2,6-diaminoheptanedioate => LL-2,6-Diaminoheptanedioate + Succinate in the cytosol. Succinyl-diaminopimelate desuccinylase (EC 3.5.1.18), encoded by WP_015069897.1 or ASQ49_RS03335 or ASQ49_RS11380 or ASQ49_RS02940.
- LL-2,6-Diaminoheptanedioate <=> Meso-2,6-Diaminoheptanedioate in the cytosol. Diaminopimelate epimerase (EC 5.1.1.7), encoded by dapF.
- Meso-2,6-Diaminoheptanedioate + H+ => CO2 + L-Lysine in the cytosol. Diaminopimelate decarboxylase (EC 4.1.1.20), encoded by lysA or ASQ49_RS03125.